AGORA2 Streptococcus pasteurianus 651 SPAS 0 477 18720: Reactions with no subsystem
Organism: Streptococcus pasteurianus 651 SPAS 0 477 18720
2 reactions and 5 genes.

1. ATP synthase (four protons for one ATP), EC 3.6.3.14
   ADP [cytosol] + 4 proton [extracellular space] + hydrogenphosphate [cytosol] => ATP [cytosol] + Water [cytosol] + 3 proton [cytosol]
   Genes: ADI20_RS07210 and ADI20_RS07200 and ADI20_RS07195 and ADI20_RS07205 and unknown genes and ADI20_RS07215 and unknown gene

2. bio1
   0.0030965 10-Formyltetrahydrofolate + 0.0030965 2-Demethylmenaquinone 8 + 0.0030965 5-Methyltetrahydrofolate + 0.0030965 acyl carrier protein + 0.025011 Peptidoglycan polymer (n subunits) + 0.0030965 Adenosylcobalamin + 0.42793 L-alanine + 0.0030965 S-Adenosyl-L-methionine + 0.2467 L-arginine + 0.20083 L-asparagine + 0.20083 L-aspartate + 40.1102 ATP + 0.0030965 calcium(2+) + 0.0030965 Chloride + 0.010648 cardiolipin (tetraoctadecanoyl, n-C18:0) + 0.010648 cardiolipin (14-methyl-hexadecanoyl, anteiso-C17) + 0.010648 cardiolipin (15-methyl-hexadecanoyl, iso-C17) + 0.0030965 Coenzyme A + 0.0030965 Co2+ + 0.084104 CTP + 0.0030965 Cu2+ + 0.076147 L-cysteine + 0.020093 dATP + 0.011953 dCTP + 0.011953 dGTP + DNA replication + 0.020093 dTTP + 0.0030965 Flavin adenine dinucleotide oxidized + 0.0030965 Fe2+ + 0.0030965 Fe3+ + 0.21909 L-glutamine + 0.21909 L-glutamate + 0.50987 Glycine + 0.001806 glycerol teichoic acid (n=45), linked, unsubstituted + 0.001806 glycerol teichoic acid (n=45), linked, D-ala substituted + 0.001806 glycerol teichoic acid (n=45), linked, glucose substituted + 0.0030965 Reduced glutathione + 0.13541 GTP + 35.5403 Water + 0.079264 L-histidine + 0.2418 L-isoleucine + 0.0030965 potassium + 0.37539 L-leucine + 0.28544 L-lysine + 0.1278 L-methionine + 0.0030965 magnesium + 0.0030965 Mn2+ + 0.0030965 Menaquinone 8 + 0.0030965 Nicotinamide adenine dinucleotide + 0.0030965 Nicotinamide adenine dinucleotide phosphate + 0.010648 phosphatidylethanolamine (dioctadecanoyl, n-C18:0) + 0.010648 Phosphatidylethanolamine (14-methyl-hexadecanoyl, anteiso-C17) + 0.010648 Phosphatidylethanolamine (15-methyl-hexadecanoyl, iso-C17) + 0.010648 Phosphatidylglycerol (dioctadecanoyl, n-C18:0) + 0.010648 Phosphatidylglycerol (14-methyl-hexadecanoyl, anteiso-C17) + 0.010648 Phosphatidylglycerol (15-methyl-hexadecanoyl, iso-C17) + 0.15452 L-phenylalanine + 0.0030965 Protoheme + 0.18435 L-proline + Protein biosynthesis + 0.0030965 Putrescine + 0.0030965 Pyridoxal 5-phosphate + 0.0030965 Ubiquinone-8 + 0.0030965 Riboflavin + RNA transcription + 0.17946 L-serine + 0.0030965 Siroheme + 0.0030965 sulfate + 0.0030965 Spermidine + 0.001885 minor teichoic acid (acetylgalactosamine glucose phosphate, n=30) + 0.001806 teichuronic acid (GlcA + GalNac, 45 repeating unit) + 0.0030965 5,6,7,8-Tetrahydrofolate + 0.0030965 Thiamine diphosphate + 0.21107 L-threonine + 0.047202 L-tryptophan + 0.12068 L-tyrosine + 0.025011 Undecaprenyl diphosphate + 0.001806 UDP-D-glucuronate + 0.090832 UTP + 0.35223 L-valine + 0.0030965 Zinc => 0.025011 Peptidoglycan polymer (n-1 subunits) + 40 ADP + 0.0030965 apoprotein + Produced biomass + 0.0030965 Cobinamide + 0.0030965 5,6-Dimethylbenzimidazole + 40 proton + 39.9969 hydrogenphosphate + 0.48461 Diphosphate  (cytosol)

Genes: ADI20_RS07210, ADI20_RS07200, ADI20_RS07195, ADI20_RS07205, ADI20_RS07215